Cardiolipin Biosynthesis CL(16:1(9Z)/20:3(11Z,14Z,17Z)/18:2(9Z,12Z)/22:6(4Z,7Z,10Z,13Z,16Z,19Z)) (SMP0210859)

Organism: Homo sapiens
Category: Metabolite Pathway / Metabolic

Description:
Cardiolipin (CL) is an important component of the inner mitochondrial membrane where it constitutes about 20% of the total lipid composition. It is essential for the optimal function of numerous enzymes that are involved in mitochondrial energy metabolism (Wikipedia). Cardiolipin biosynthesis occurs mainly in the mitochondria, but there also exists an alternative synthesis route for CDP-diacylglycerol that takes place in the endoplasmic reticulum. This second route may supplement this pathway. All membrane-localized enzymes are coloured dark green in the image. First, dihydroxyacetone phosphate (or glycerone phosphate) from glycolysis is used by the cytosolic enzyme glycerol-3-phosphate dehydrogenase [NAD(+)] to synthesize sn-glycerol 3-phosphate. Second, the mitochondrial outer membrane enzyme glycerol-3-phosphate acyltransferase esterifies an acyl-group to the sn-1 position of sn-glycerol 3-phosphate to form 1-acyl-sn-glycerol 3-phosphate (lysophosphatidic acid or LPA). Third, the enzyme 1-acyl-sn-glycerol-3-phosphate acyltransferase converts LPA into phosphatidic acid (PA or 1,2-diacyl-sn-glycerol 3-phosphate) by esterifying an acyl-group to the sn-2 position of the glycerol backbone. PA is then transferred to the inner mitochondrial membrane to continue cardiolipin synthesis. Fourth, magnesium-dependent phosphatidate cytidylyltransferase catalyzes the conversion of PA into CDP-diacylglycerol. Fifth, CDP-diacylglycerol--glycerol-3-phosphate 3-phosphatidyltransferase synthesizes phosphatidylglycerophosphate (PGP). Sixth, phosphatidylglycerophosphatase and protein-tyrosine phosphatase dephosphorylates PGP to form phosphatidylglycerol (PG). Last, cardiolipin synthase catalyzes the synthesis of cardiolipin by transferring a phosphatidyl group from a second CDP-diacylglycerol to PG. It requires a divalent metal cation cofactor.

Reactions among these elements:
1. Dihydroxyacetone phosphate + NADH => Glycerol 3-phosphate + NAD; enzyme: Glycerol-3-phosphate dehydrogenase [NAD(+)], cytoplasmic (GPD1)

Proteins:
Glycerol-3-phosphate dehydrogenase [NAD(+)], cytoplasmic (GPD1, P21695); 1-Acyl-sn-glycerol-3-phosphate acyltransferase epsilon (AGPAT5, Q9NUQ2); Phosphatidate cytidylyltransferase 2 (CDS2, O95674); CDP-diacylglycerol--glycerol-3-phosphate 3-phosphatidyltransferase, mitochondrial (PGS1, Q32NB8); Phosphatidylglycerophosphatase and protein-tyrosine phosphatase 1 (PTPMT1, Q8WUK0); Cardiolipin synthase (CRLS1, Q9UJA2); Glycerol-3-phosphate acyltransferase

Genes in the diagram:
GPAM

Metabolites:
CDP-DG(18:2(9Z,12Z)/22:6(4Z,7Z,10Z,13Z,16Z,19Z)); Coenzyme A; Cytidine monophosphate; Cytidine triphosphate; Dihydroxyacetone phosphate; Eicosatrienoyl-CoA; Glycerol 3-phosphate; Hydrogen Ion; LysoPA(16:1(9Z)/0:0); NAD; NADH; PG(16:0/16:0); Phosphate; Pyrophosphate; Water

References:
PMID 16678169, PMID 21173190, PMID 22409430, PMID 18238778, PMID 24549054, PMID 7772607, PMID 14702039, PMID 17974005